One subsystem of SRR9220025.asm1 (Gibbons-Lab/2021_microbiome_course_data), a genome-scale metabolic model of an organism or community that the file does not name: 9 reactions and 8 genes.
The model file names no subsystems; reactions are grouped by the subsystem or pathway that their identifiers have in BiGG, VMH, KEGG or MetaCyc, so a group may be only a fragment of its pathway.

reaction | equation | compartment | EC | gene rule | PMID
A6PAG | ATP + D-Galactose → ADP + D-Galactose 6-phosphate + H+ | cytosol | - | k141_37_33 | -
A6PAG2 | ATP + Beta D-Galactose → ADP + D-Galactose 6-phosphate + H+ | cytosol | - | k141_37_33 | -
ABFPT2 | ATP + Beta-D-fructose → ADP + D-Fructose 6-phosphate + H+ | cytosol | - | - | -
CD6P | CTP + D-Fructose 6-phosphate → CDP + D-Fructose 1,6-bisphosphate + H+ | cytosol | - | k141_7_51 | -
ID6P | D-Fructose 6-phosphate + ITP → D-Fructose 1,6-bisphosphate + H+ + IDP | cytosol | - | k141_7_51 | -
UTP:D-fructose-6-phosphate 1-phosphotransferase EC:2.7.1.11 | D-Fructose 6-phosphate + UTP → D-Fructose 1,6-bisphosphate + H+ + UDP | cytosol | - | k141_7_51 | -
D Fructose 1 phosphate D glyceraldehyde 3 phosphate lyase | D-Fructose 1-phosphate ⇌ Dihydroxyacetone phosphate + D-Glyceraldehyde | cytosol | 4.1.2.13 | k141_37_153 or k141_37_160 or k141_53_80 | -
L-rhamnose transport via proton symport | H+ [extracellular space] + L-Rhamnose [extracellular space] → H+ [cytosol] + L-Rhamnose [cytosol] | several | - | k141_46_28 | -
D sorbitol dehydrogenase  D fructose producing | NAD+ + D-Sorbitol → D-Fructose + H+ + NADH | cytosol | 1.1.1.14, 1.1.1.15 | k141_30_45 or k141_47_5 | -

Genes: k141_37_33, k141_7_51, k141_37_153, k141_37_160, k141_53_80, k141_46_28, k141_30_45, k141_47_5

Subsystem: Fructose and mannose metabolism